One subsystem of Lactobacillus fermentum strain UCO-979C (Tjmoutinho/Lactobacillus), a genome-scale metabolic model of Limosilactobacillus fermentum: 8 reactions and 8 genes.
The model file names no subsystems; reactions are grouped by the subsystem or pathway that their identifiers have in BiGG, VMH, KEGG or MetaCyc, so a group may be only a fragment of its pathway.

reaction | equation | compartment | EC | gene rule | PMID
Nicotinamide amidohydrolase | H2O + Nicotinamide → NH3 + Niacin | cytosol | 3.5.1.19, 3.5.1.4 | 1613__SBML_DOT#SBML_DOT__peg_._861 | -
Nicotinate D-ribonucleotide:diphosphate phosphoribosyltransferase | PPi + Nicotinate ribonucleotide ⇌ PRPP + Niacin | cytosol | 2.4.2.11 | 1613__SBML_DOT#SBML_DOT__peg_._1215 or 1613__SBML_DOT#SBML_DOT__peg_._862 | -
Nicotinate-nucleotide:pyrophosphate phosphoribosyltransferase (carboxylating) | H+ + PRPP + Quinolinate → CO2 + PPi + Nicotinate ribonucleotide | cytosol | 2.4.2.19 | 1613__SBML_DOT#SBML_DOT__peg_._772 | -
ATP:nicotinamide-nucleotide adenylyltransferase | ATP + Nicotinate ribonucleotide ⇌ PPi + Deamido-NAD | cytosol | 2.7.7.1, 2.7.7.18 | 1613__SBML_DOT#SBML_DOT__peg_._80 or 1613__SBML_DOT#SBML_DOT__peg_._80 | -
deamido-NAD+:ammonia ligase (AMP-forming) | ATP + NH3 + Deamido-NAD → NAD + PPi + AMP + 2 H+ | cytosol | 6.3.1.5, 6.3.5.1 | 1613__SBML_DOT#SBML_DOT__peg_._1214 | -
ATP:N-ribosylnicotinamide 5'-phosphotransferase | ATP + N-Ribosylnicotinamide ⇌ ADP + H+ + Nicotinamide ribonucleotide | cytosol | 2.7.1.22 | 1613__SBML_DOT#SBML_DOT__peg_._629 | -
ATP:nicotinamide-nucleotide adenylyltransferase | ATP + Nicotinamide ribonucleotide ⇌ NAD + PPi | cytosol | 2.7.7.1, 2.7.7.18 | 1613__SBML_DOT#SBML_DOT__peg_._80 | -
ATP:NAD+ 2'-phosphotransferase | ATP + NAD ⇌ NADP + ADP + H+ | cytosol | 2.7.1.23 | 1613__SBML_DOT#SBML_DOT__peg_._319 | -

Genes: 1613__SBML_DOT#SBML_DOT__peg_._772, 1613__SBML_DOT#SBML_DOT__peg_._861, 1613__SBML_DOT#SBML_DOT__peg_._80, 1613__SBML_DOT#SBML_DOT__peg_._1215, 1613__SBML_DOT#SBML_DOT__peg_._862, 1613__SBML_DOT#SBML_DOT__peg_._629, 1613__SBML_DOT#SBML_DOT__peg_._319, 1613__SBML_DOT#SBML_DOT__peg_._1214

Subsystem: Nicotinate and nicotinamide metabolism